Pseudomonas_E_iridis_S13_bc10_testmultiplegenomes (TheMEMOLab/SalmonMicrobialGenomeAtlas_SMGA): Aminosugar metabolism
Organism: an organism or community that the file does not name
10 reactions and 13 genes.

reaction | equation | compartment | EC | gene rule | PMID
N-Acetylglucosamine-6-Phosphate Deacetylase | N-acetyl-D-glucosamine 6-phosphate(2-) + Water => Acetate + D-Glucosamine 6-phosphate | cytosol | 3.5.1.25 | Pseudomonas_E_iridis_S13_bc10__testmultiplegenomes.RAST.CDS.3434 | -
Glucosamine-6-Phosphate Deaminase | D-Glucosamine 6-phosphate + Water => D-Fructose 6-phosphate + Ammonium | cytosol | 3.5.99.6 | Pseudomonas_E_iridis_S13_bc10__testmultiplegenomes.RAST.CDS.3435 | -
Glutamine-Fructose-6-Phosphate Transaminase | D-Fructose 6-phosphate + L-glutamine => D-Glucosamine 6-phosphate + L-glutamate | cytosol | 2.6.1.16 | Pseudomonas_E_iridis_S13_bc10__testmultiplegenomes.RAST.CDS.4467 | -
N-acetylgalactosamine-6-phosphate amidohydrolase | N-Acetyl-D-galactosamine 6-phosphate + Water => Acetate + D-galactosamine-6-phosphate | cytosol | - | Pseudomonas_E_iridis_S13_bc10__testmultiplegenomes.RAST.CDS.3434 | -
Hexosaminidase | N,N-diacetylchitobiose + Water <=> 2 N-acetyl-D-glucosamine | cytosol | 3.2.1.52 | Pseudomonas_E_iridis_S13_bc10__testmultiplegenomes.RAST.CDS.2352 or Pseudomonas_E_iridis_S13_bc10__testmultiplegenomes.RAST.CDS.627 | -
N-Acetylglucosamine 2-Epimerase | N-acetyl-D-glucosamine <=> N-acetyl-D-mannosamine | cytosol | 5.1.3.8 | Pseudomonas_E_iridis_S13_bc10__testmultiplegenomes.RAST.CDS.120 | -
CDPglucose 4,6-hydro-lyase | CDPglucose => CDP-4-dehydro-6-deoxy-D-glucose + Water | cytosol | - | Pseudomonas_E_iridis_S13_bc10__testmultiplegenomes.RAST.CDS.2940 | -
UDP-N-Acetylglucosamine Diphosphorylase | N-Acetyl-D-glucosamine 1-phosphate + proton + UTP => Diphosphate + UDP-N-acetyl-alpha-D-glucosamine(2-) | cytosol | 2.7.7.23 | Pseudomonas_E_iridis_S13_bc10__testmultiplegenomes.RAST.CDS.4465 and Pseudomonas_E_iridis_S13_bc10__testmultiplegenomes.RAST.CDS.4465 | -
UDP-N-acetylglucosamine acyltransferase | (R)-3-Hydroxytetradecanoyl-[acyl-carrier protein] + UDP-N-acetyl-alpha-D-glucosamine(2-) <=> acyl carrier protein + UDP-3-O-(3-hydroxytetradecanoyl)-N-acetylglucosamine | cytosol | 2.3.1.129 | Pseudomonas_E_iridis_S13_bc10__testmultiplegenomes.RAST.CDS.3324 or (Pseudomonas_E_iridis_S13_bc10__testmultiplegenomes.RAST.CDS.4038 or Pseudomonas_E_iridis_S13_bc10__testmultiplegenomes.RAST.CDS.4039 or Pseudomonas_E_iridis_S13_bc10__testmultiplegenomes.RAST.CDS.334) | -
UDP-N-acetylglucosamine 1-carboxyvinyltransferase (EC 2.5.1.7) | Phosphoenolpyruvate + UDP-N-acetyl-alpha-D-glucosamine(2-) <=> hydrogenphosphate + UDP-N-acetyl-3-O-(1-carboxyvinyl)-D-glucosamine | cytosol | 2.5.1.7 | Pseudomonas_E_iridis_S13_bc10__testmultiplegenomes.RAST.CDS.3585 | -